A KEGG organism pathway
Organism: Sphingobium sp. RSMS (Prokaryotes > Bacteria > Alphaproteobacteria > Sphingobium)
Genes are placed on KEGG's reference pathway by orthology. The organism may not use every step.

## Reaction sequence 1
(1) Pantothenate => D-4'-Phosphopantothenate. ATP + Pantothenate <=> ADP + D-4'-Phosphopantothenate (R03018, EC 2.7.1.33). Catalysed by type III pantothenate kinase: EGM87_08125.
(2) D-4'-Phosphopantothenate => (R)-4'-Phosphopantothenoyl-L-cysteine. CTP + D-4'-Phosphopantothenate + L-Cysteine <=> CMP + Diphosphate + (R)-4'-Phosphopantothenoyl-L-cysteine (R04231, EC 6.3.2.5). Catalysed by phosphopantothenoylcysteine decarboxylase / phosphopantothenate---cysteine ligase: coaBC (EGM87_11440).
(3) (R)-4'-Phosphopantothenoyl-L-cysteine => Pantetheine 4'-phosphate. (R)-4'-Phosphopantothenoyl-L-cysteine <=> Pantetheine 4'-phosphate + CO2 (R03269, EC 4.1.1.36). Catalysed by phosphopantothenoylcysteine decarboxylase / phosphopantothenate---cysteine ligase: coaBC.
(4) Pantetheine 4'-phosphate <=> Dephospho-CoA. ATP + Pantetheine 4'-phosphate <=> Diphosphate + Dephospho-CoA (R03035, EC 2.7.7.3). Catalysed by pantetheine-phosphate adenylyltransferase: coaD (EGM87_12955).
(5) Dephospho-CoA => CoA. ATP + Dephospho-CoA <=> ADP + CoA (R00130, EC 2.7.1.24). Catalysed by dephospho-CoA kinase: coaE (EGM87_14430).

## Reaction sequence 2 (genes listed for only part of it)
(1) L-Valine <=> 3-Methyl-2-oxobutanoic acid. L-Valine + 2-Oxoglutarate <=> 3-Methyl-2-oxobutanoic acid + L-Glutamate (R01214, EC 2.6.1.42). Catalysed by branched-chain amino acid aminotransferase: EGM87_13180.
(2) 3-Methyl-2-oxobutanoic acid => 2-Dehydropantoate. 5,10-Methylenetetrahydrofolate + 3-Methyl-2-oxobutanoic acid + H2O <=> Tetrahydrofolate + 2-Dehydropantoate (R01226, EC 2.1.2.11). Catalysed by 3-methyl-2-oxobutanoate hydroxymethyltransferase: panB (EGM87_01115).
(3) 2-Dehydropantoate <=> (R)-Pantoate. Reaction R02472. No gene is listed for this step.
(4) New starting compound: L-Aspartate => beta-Alanine. Reaction R00489. No gene is listed for this step.
(5) (R)-Pantoate + beta-Alanine => Pantothenate. ATP + (R)-Pantoate + beta-Alanine <=> AMP + Diphosphate + Pantothenate (R02473, EC 6.3.2.1). Catalysed by pantoate--beta-alanine ligase: panC (EGM87_14400).

## Further reactions
* 3-Aminopropanal => beta-Alanine. 3-Aminopropanal + NAD+ + H2O <=> beta-Alanine + NADH + H+ (R00904, EC 1.2.1.3). Catalysed by aldehyde dehydrogenase (NAD+): EGM87_05035, EGM87_07215, EGM87_20095.
* Pantetheine 4'-phosphate <=> Dephospho-CoA. Dephospho-CoA + H2O <=> Pantetheine 4'-phosphate + AMP (R03036, EC 3.6.1.9). Catalysed by nucleoside triphosphate diphosphatase: mazG (EGM87_05875).
* CoA + Apo-[acyl-carrier protein] => Acyl-carrier protein + Adenosine 3',5'-bisphosphate. CoA + Apo-[acyl-carrier protein] <=> Adenosine 3',5'-bisphosphate + Acyl-carrier protein (R01625, EC 2.7.8.7). Catalysed by holo-[acyl-carrier protein] synthase: acpS (EGM87_16845).
* Pyruvate => (S)-2-Acetolactate. (S)-2-Acetolactate + CO2 <=> 2 Pyruvate (R00226, EC 2.2.1.6). Catalysed by acetolactate synthase I/II/III large subunit: EGM87_03885, EGM87_20645, EGM87_20675; acetolactate synthase I/III small subunit: ilvN (EGM87_03875).
* (S)-2-Acetolactate => (R)-2,3-Dihydroxy-3-methylbutanoate. (R)-2,3-Dihydroxy-3-methylbutanoate + NADP+ <=> (S)-2-Acetolactate + NADPH + H+ (R04439, EC 1.1.1.86). Catalysed by ketol-acid reductoisomerase: ilvC (EGM87_03870).
* (R)-2,3-Dihydroxy-3-methylbutanoate => 3-Methyl-2-oxobutanoic acid. (R)-2,3-Dihydroxy-3-methylbutanoate <=> 3-Methyl-2-oxobutanoic acid + H2O (R04441, EC 4.2.1.9). Catalysed by dihydroxy-acid dehydratase: ilvD (EGM87_20805).
* Pantetheine => Pantetheine 4'-phosphate. ATP + Pantetheine <=> ADP + Pantetheine 4'-phosphate (R02971, EC 2.7.1.33). Catalysed by type III pantothenate kinase: EGM87_08125.
* N-((R)-Pantothenoyl)-L-cysteine => (R)-4'-Phosphopantothenoyl-L-cysteine. ATP + N-((R)-Pantothenoyl)-L-cysteine <=> ADP + (R)-4'-Phosphopantothenoyl-L-cysteine (R04391, EC 2.7.1.33). Catalysed by type III pantothenate kinase: EGM87_08125.

## Compounds on the reference map, across all species
CoA; Pyruvate; L-Aspartate; Adenosine 3',5'-bisphosphate; L-Cysteine; beta-Alanine; Uracil; 3-Methyl-2-oxobutanoic acid; L-Valine; Acyl-carrier protein; 5,6-Dihydrouracil; (R)-Pantoate; Spermine; Pantetheine; Pantothenate; Dephospho-CoA; 2-Dehydropantoate; (R)-4-Dehydropantoate; (R)-3,3-Dimethylmalate; Pantetheine 4'-phosphate; 3-Ureidopropionate; D-4'-Phosphopantothenate; Apo-[acyl-carrier protein]; N-((R)-Pantothenoyl)-L-cysteine; (R)-2,3-Dihydroxy-3-methylbutanoate; (R)-4'-Phosphopantothenoyl-L-cysteine; 3-Aminopropanal; Pantothenol; (S)-2-Acetolactate; (R)-4-Phosphopantoate

The pathway described above: Pantothenate and CoA biosynthesis - Sphingobium sp. RSMS
KEGG pathway sprs00770
Class: Metabolism > Metabolism of cofactors and vitamins

## Modules complete in this genome
* Valine/isoleucine biosynthesis, pyruvate => valine / 2-oxobutanoate => isoleucine (M00019)
* Coenzyme A biosynthesis, pantothenate => CoA (M00120)

## Related pathways
* Glycolysis / Gluconeogenesis; Pyrimidine metabolism; Alanine, aspartate and glutamate metabolism; Cysteine and methionine metabolism; Arginine and proline metabolism; beta-Alanine metabolism; Propanoate metabolism
